One subsystem of EMBL GEMs Morganella morganii subsp morganii KT, a genome-scale metabolic model of Morganella morganii subsp morganii KT: 21 reactions and 26 genes.
The model file names no subsystems; reactions are grouped by the subsystem or pathway that their identifiers have in BiGG, VMH, KEGG or MetaCyc, so a group may be only a fragment of its pathway.

1. 3-deoxy-D-arabino-heptulosonate 7-phosphate synthetase, EC 2.5.1.54
   D-Erythrose 4-phosphate + H2O + Phosphoenolpyruvate -> 2-Dehydro-3-deoxy-D-arabino-heptonate 7-phosphate + Phosphate  (cytosol)
   Genes: WP_004235412.1 or WP_004235667.1 or WP_004237882.1

2. 3-dehydroquinate synthase, EC 4.2.3.4
   2-Dehydro-3-deoxy-D-arabino-heptonate 7-phosphate -> 3-Dehydroquinate + Phosphate  (cytosol)
   Genes: WP_004237897.1

3. 3-dehydroquinate dehydratase, irreversible, EC 4.2.1.10
   3-Dehydroquinate -> 3-Dehydroshikimate + H2O  (cytosol)
   Genes: WP_004236289.1

4. Shikimate dehydrogenase, EC 1.1.1.282
   3-Dehydroshikimate + H+ + NADPH <-> NADP+ + Shikimate  (cytosol)
   Genes: WP_004238598.1

5. Shikimate kinase, EC 2.7.1.71
   ATP + Shikimate -> ADP + H+ + Shikimate 5-phosphate  (cytosol)
   Genes: WP_004237865.1 or WP_004237896.1

6. 3-phosphoshikimate 1-carboxyvinyltransferase, EC 2.5.1.19
   Phosphoenolpyruvate + Shikimate 5-phosphate <-> 5-O-(1-Carboxyvinyl)-3-phosphoshikimate + Phosphate  (cytosol)
   Genes: WP_004235819.1

7. Chorismate synthase, EC 4.2.3.5
   5-O-(1-Carboxyvinyl)-3-phosphoshikimate -> Chorismate + Phosphate  (cytosol)
   Genes: WP_004235086.1

8. Anthranilate synthase, EC 4.1.3.27
   Chorismate + L-Glutamine -> Anthranilate + L-Glutamate + H+ + Pyruvate  (cytosol)
   Genes: WP_004238149.1 and WP_004238152.1

9. Anthranilate phosphoribosyltransferase, EC 2.4.2.18
   Anthranilate + 5-Phospho-alpha-D-ribose 1-diphosphate -> Diphosphate + N-(5-Phospho-D-ribosyl)anthranilate  (cytosol)
   Genes: WP_004238152.1

10. Phosphoribosylanthranilate isomerase (irreversible), EC 5.3.1.24
   N-(5-Phospho-D-ribosyl)anthranilate -> 1-(2-Carboxyphenylamino)-1-deoxy-D-ribulose 5-phosphate  (cytosol)
   Genes: WP_004238153.1

11. Indole-3-glycerol-phosphate synthase, EC 4.1.1.48
   1-(2-Carboxyphenylamino)-1-deoxy-D-ribulose 5-phosphate + H+ -> C'-(3-Indolyl)-glycerol 3-phosphate + CO2 + H2O  (cytosol)
   Genes: WP_004238153.1

12. Tryptophan synthase (indoleglycerol phosphate), EC 4.2.1.20
   C'-(3-Indolyl)-glycerol 3-phosphate + L-Serine -> Glyceraldehyde 3-phosphate + H2O + L-Tryptophan  (cytosol)
   Genes: WP_004238154.1 and WP_004238155.1

13. Tryptophanase (L-tryptophan), EC 4.1.99.1
   H2O + L-Tryptophan <-> Indole + Ammonium + Pyruvate  (cytosol)
   Genes: WP_015422483.1

14. Tryptophan synthase (indole), EC 4.2.1.20
   Indole + L-Serine -> H2O + L-Tryptophan  (cytosol)
   Genes: WP_004238154.1 and WP_004238155.1

15. Tryptophan synthase (indoleglycerol phosphate), EC 4.2.1.20
   C'-(3-Indolyl)-glycerol 3-phosphate -> Glyceraldehyde 3-phosphate + Indole  (cytosol)
   Genes: WP_004238154.1 and WP_004238155.1

16. Phenylalanine transaminase, EC 2.6.1.9
   2-Oxoglutarate + L-Phenylalanine <-> L-Glutamate + Phenylpyruvate  (cytosol)
   Genes: WP_004234382.1 or WP_004235846.1 or WP_004237345.1 or WP_004237564.1 or WP_004237783.1 or WP_004238094.1 or WP_015422420.1

17. Tyrosine transaminase, EC 2.6.1.1, 2.6.1.5, 2.6.1.57
   2-Oxoglutarate + L-Tyrosine <-> 3-(4-Hydroxyphenyl)pyruvate + L-Glutamate  (cytosol)
   Genes: WP_004235846.1 or WP_004237345.1 or WP_004237783.1 or WP_004238094.1 or WP_015422420.1

18. Chorismate mutase, EC 5.4.99.5
   Chorismate -> Prephenate  (cytosol)
   Genes: WP_004237883.1 or WP_004237886.1

19. Prephenate dehydrogenase, EC 1.3.1.12
   NAD+ + Prephenate -> 3-(4-Hydroxyphenyl)pyruvate + CO2 + NADH  (cytosol)
   Genes: WP_004237883.1

20. Prephenate dehydratase, EC 4.2.1.91
   H+ + Prephenate -> CO2 + H2O + Phenylpyruvate  (cytosol)
   Genes: WP_004237886.1

21. Phospho-L-tyrosine phosphatase (periplasmic)
   H2O + Phosphotyrosine -> Phosphate + L-Tyrosine  (periplasm)
   Genes: WP_004235840.1

Subsystem: Tyrosine, Tryptophan, and Phenylalanine Metabolism